Pantothenate and CoA biosynthesis in Ligilactobacillus salivarius
Subsystem of Lactobacillus salivarius strain AH43348 (Tjmoutinho/Lactobacillus), a genome-scale metabolic model of Ligilactobacillus salivarius. It holds 11 reactions and 6 genes.
The model file names no subsystems; reactions are grouped by the subsystem or pathway that their identifiers have in BiGG, VMH, KEGG or MetaCyc, so a group may be only a fragment of its pathway.

- ATP + PAN <-> ADP + H+ + 4-phosphopantothenate in the cytosol. ATP:pantothenate 4'-phosphotransferase (EC 2.7.1.33), encoded by 1624__SBML_DOTDSBML_DOT__peg_._1374 or 1624__SBML_DOTDSBML_DOT__peg_._1374.
- CTP + L-Cysteine + 4-phosphopantothenate -> PPi + CMP + 2 H+ + (R)-4'-Phosphopantothenoyl-L-cysteine in the cytosol. (R)-4'-Phosphopantothenate:L-cysteine ligase (EC 6.3.2.5), encoded by 1624__SBML_DOTDSBML_DOT__peg_._268.
- ATP + N-Pantothenoylcysteine <-> ADP + H+ + (R)-4'-Phosphopantothenoyl-L-cysteine in the cytosol. ATP:pantothenate 4'-phosphotransferase (EC 2.7.1.33), encoded by 1624__SBML_DOTDSBML_DOT__peg_._1374.
- H+ + (R)-4'-Phosphopantothenoyl-L-cysteine -> CO2 + Phosphopantetheine in the cytosol. N-[(R)-4'-Phosphopantothenoyl]-L-cysteine carboxy-lyase (EC 4.1.1.36), encoded by 1624__SBML_DOTDSBML_DOT__peg_._268 and 1624__SBML_DOTDSBML_DOT__peg_._268.
- ATP + Phosphopantetheine <-> PPi + Dephospho-CoA in the cytosol. ATP:pantetheine-4'-phosphate adenylyltransferase (EC 2.7.7.3), encoded by 1624__SBML_DOTDSBML_DOT__peg_._318.
- ATP + Dephospho-CoA -> ADP + CoA + H+ in the cytosol. ATP:dephospho-CoA 3'-phosphotransferase (EC 2.7.1.24), encoded by 1624__SBML_DOTDSBML_DOT__peg_._145.
- ATP + Pantetheine <-> ADP + H+ + Phosphopantetheine in the cytosol. ATP:pantothenate 4'-phosphotransferase (EC 2.7.1.33, 2.7.1.34), encoded by 1624__SBML_DOTDSBML_DOT__peg_._1374.
- ATP + L-Cysteine + 4-phosphopantothenate -> PPi + AMP + 2 H+ + (R)-4'-Phosphopantothenoyl-L-cysteine in the cytosol. (R)-4'-Phosphopantothenate:L-cysteine ligase (EC 6.3.2.5, 6.3.2.51), encoded by 1624__SBML_DOTDSBML_DOT__peg_._268.
- NADP + Pantoate <-> NADPH + H+ + 2-Dehydropantoate in the cytosol. (R)-Pantoate:NADP+ 2-oxidoreductase (EC 1.1.1.169), encoded by 1624__SBML_DOTDSBML_DOT__peg_._1181 or 1624__SBML_DOTDSBML_DOT__peg_._1181.
- H2O + 3-Methyl-2-oxobutanoate + 5-10-Methylenetetrahydrofolate <-> Tetrahydrofolate + 2-Dehydropantoate in the cytosol. 5,10-Methylenetetrahydrofolate:3-methyl-2-oxobutanoate hydroxymethyltransferase (EC 2.1.2.11), encoded by 1624__SBML_DOTDSBML_DOT__peg_._327.
- CoA + apo-ACP -> Adenosine 3-5-bisphosphate + ACP in the cytosol. CoA:apo-[acyl-carrier-protein] pantetheinephosphotransferase (EC 2.7.8.-, 2.7.8.7), no gene assigned.

Genes: 1624__SBML_DOTDSBML_DOT__peg_._268, 1624__SBML_DOTDSBML_DOT__peg_._145, 1624__SBML_DOTDSBML_DOT__peg_._318, 1624__SBML_DOTDSBML_DOT__peg_._1374, 1624__SBML_DOTDSBML_DOT__peg_._1181, 1624__SBML_DOTDSBML_DOT__peg_._327